Pentose phosphate pathway in Spiroplasma culicicola AES 1
Subsystem of EMBL GEMs Spiroplasma culicicola AES 1, a genome-scale metabolic model of Spiroplasma culicicola AES 1. It holds 10 reactions and 6 genes.
The model file names no subsystems; reactions are grouped by the subsystem or pathway that their identifiers have in BiGG, VMH, KEGG or MetaCyc, so a group may be only a fragment of its pathway.

1. 6-phosphogluconate dehydratase (EDD), EC 4.2.1.12
   6-Phospho-D-gluconate => 2-Dehydro-3-deoxy-D-gluconate 6-phosphate + H2O  (cytosol)

2. 2-dehydro-3-deoxy-phosphogluconate aldolase (EDA), EC 4.1.2.55
   2-Dehydro-3-deoxy-D-gluconate 6-phosphate => Glyceraldehyde 3-phosphate + Pyruvate  (cytosol)
   Genes: WP_025362757.1

3. Transaldolase (TALA), EC 2.2.1.2
   Glyceraldehyde 3-phosphate + Sedoheptulose 7-phosphate <=> D-Erythrose 4-phosphate + D-Fructose 6-phosphate  (cytosol)

4. Sedoheptulose 1,7-bisphosphate D-glyceraldehyde-3-phosphate-lyase (FBA3), EC 4.1.2.13
   Sedoheptulose 1,7-bisphosphate <=> Dihydroxyacetone phosphate + D-Erythrose 4-phosphate  (cytosol)

5. Transketolase (TKT2), EC 2.2.1.1
   D-Erythrose 4-phosphate + D-Xylulose 5-phosphate <=> D-Fructose 6-phosphate + Glyceraldehyde 3-phosphate  (cytosol)
   Genes: WP_025363122.1

6. Transketolase (TKT1), EC 2.2.1.1
   Alpha-D-Ribose 5-phosphate + D-Xylulose 5-phosphate <=> Glyceraldehyde 3-phosphate + Sedoheptulose 7-phosphate  (cytosol)
   Genes: WP_025363122.1

7. Phosphofructokinase (s7p) (PFK_3), EC 2.7.1.11
   ATP + Sedoheptulose 7-phosphate => ADP + H+ + Sedoheptulose 1,7-bisphosphate  (cytosol)
   Genes: WP_025362817.1

8. Glucose 6 phosphate isomerase (G6PI), EC 5.3.1.9
   D-Glucose 6-phosphate <=> Beta D glucose 6 phosphate  (cytosol)
   Genes: WP_025363370.1

9. Ribose-5-phosphate isomerase (RPI), EC 5.3.1.6
   Alpha-D-Ribose 5-phosphate <=> D-Ribulose 5-phosphate  (cytosol)
   Genes: WP_025362639.1

10. Ribulose 5-phosphate 3-epimerase (RPE), EC 5.1.3.1
   D-Ribulose 5-phosphate <=> D-Xylulose 5-phosphate  (cytosol)
   Genes: WP_025363417.1